# Pyrimidine metabolism - Klebsiella pneumoniae 30684/NJST258_2
KEGG pathway kps00240
Organism: Klebsiella pneumoniae 30684/NJST258_2 (Prokaryotes > Bacteria > Enterobacteria > Klebsiella)
Genes are placed on KEGG's reference pathway by orthology. The organism may not use every step.
Class: Metabolism > Nucleotide metabolism

De novo pyrimidine biosynthesis, glutamine (+ PRPP) => UMP (module M00051, complete in this genome)
1. L-Glutamine => Carbamoyl phosphate. 2 ATP + L-Glutamine + HCO3- + H2O <=> 2 ADP + Orthophosphate + L-Glutamate + Carbamoyl phosphate (R00575, EC 6.3.5.5). Catalysed by carbamoyl-phosphate synthase large subunit: KPNJ2_04652; carbamoyl-phosphate synthase small subunit: KPNJ2_04653.
2. Carbamoyl phosphate => N-Carbamoyl-L-aspartate. Carbamoyl phosphate + L-Aspartate <=> Orthophosphate + N-Carbamoyl-L-aspartate (R01397, EC 2.1.3.2). Catalysed by aspartate carbamoyltransferase catalytic subunit: KPNJ2_04913; aspartate carbamoyltransferase regulatory subunit: KPNJ2_04914.
3. N-Carbamoyl-L-aspartate <=> (S)-Dihydroorotate. (S)-Dihydroorotate + H2O <=> N-Carbamoyl-L-aspartate (R01993, EC 3.5.2.3). Catalysed by dihydroorotase: KPNJ2_04932, KPNJ2_03443.
4. (S)-Dihydroorotate <=> Orotate. (S)-Dihydroorotate + Quinone <=> Orotate + Hydroquinone (R01868, EC 1.3.5.2). Catalysed by dihydroorotate dehydrogenase: KPNJ2_03540.
5. Orotate + 5-Phospho-alpha-D-ribose 1-diphosphate <=> Orotidine 5'-phosphate. Orotidine 5'-phosphate + Diphosphate <=> Orotate + 5-Phospho-alpha-D-ribose 1-diphosphate (R01870, EC 2.4.2.10). Catalysed by orotate phosphoribosyltransferase: KPNJ2_00132.
6. Orotidine 5'-phosphate => UMP. Orotidine 5'-phosphate <=> UMP + CO2 (R00965, EC 4.1.1.23). Catalysed by orotidine-5'-phosphate decarboxylase: KPNJ2_03214.

Pyrimidine deoxyribonucleotide biosynthesis, UDP => dTTP (module M00938, complete in this genome)
1. UDP => dUDP. dUDP + Thioredoxin disulfide + H2O <=> Thioredoxin + UDP (R02018, EC 1.17.4.1). Catalysed by ribonucleoside-diphosphate reductase alpha chain: KPNJ2_01675, KPNJ2_01263; ribonucleoside-diphosphate reductase beta chain: KPNJ2_01674, KPNJ2_01262.
2. dUDP <=> dUTP. ATP + dUDP <=> ADP + dUTP (R02331, EC 2.7.4.6). Catalysed by nucleoside-diphosphate kinase: KPNJ2_01457.
3. dUTP => dUMP. dUTP + H2O <=> dUMP + Diphosphate (R02100, EC 3.6.1.23). Catalysed by dUTP diphosphatase: KPNJ2_00135.
4. dUMP => dTMP. dUMP + 5,10-Methylenetetrahydrofolate <=> Dihydrofolate + dTMP (R02101, EC 2.1.1.45). Catalysed by thymidylate synthase: KPNJ2_01039.
5. dTMP => dTDP. ATP + dTMP <=> ADP + dTDP (R02094, EC 2.7.4.9). Catalysed by dTMP kinase: KPNJ2_03421.
6. dTDP <=> dTTP. ATP + dTDP <=> ADP + dTTP (R02093, EC 2.7.4.6). Catalysed by nucleoside-diphosphate kinase: KPNJ2_01457.

Pyrimidine ribonucleotide biosynthesis, UMP => UDP/UTP,CDP/CTP (module M00052, complete in this genome)
1. UMP <=> UDP. ATP + UMP <=> ADP + UDP (R00158, EC 2.7.4.22). Catalysed by uridylate kinase: KPNJ2_04488.
2. UDP <=> UTP. ATP + UDP <=> ADP + UTP (R00156, EC 2.7.4.6). Catalysed by nucleoside-diphosphate kinase: KPNJ2_01457.
3. UTP => CTP. ATP + UTP + Ammonia <=> ADP + Orthophosphate + CTP (R00571, EC 6.3.4.2). Catalysed by CTP synthase: KPNJ2_01145. Alternatively: ATP + UTP + L-Glutamine + H2O <=> ADP + Orthophosphate + CTP + L-Glutamate (R00573, EC 6.3.4.2). Catalysed by CTP synthase: KPNJ2_01145.
4. CTP <=> CDP. ATP + CDP <=> ADP + CTP (R00570, EC 2.7.4.6). Catalysed by nucleoside-diphosphate kinase: KPNJ2_01457.

Pyrimidine degradation, uracil => 3-hydroxypropanoate (module M00939, complete in this genome)
1. Uracil => (Z)-3-Ureidoacrylate peracid. Uracil + Reduced FMN + Oxygen <=> (Z)-3-Ureidoacrylate peracid + FMN (R09936, EC 1.14.99.46). Catalysed by pyrimidine oxygenase: KPNJ2_03477; flavin reductase: KPNJ2_03482.
2. (Z)-3-Ureidoacrylate peracid => (Z)-3-Peroxyaminoacrylate. (Z)-3-Ureidoacrylate peracid + H2O <=> (Z)-3-Peroxyaminoacrylate + Carbamate (R09947, EC 3.5.1.110). Catalysed by ureidoacrylate peracid hydrolase: KPNJ2_03478.
3. (Z)-3-Peroxyaminoacrylate <=> Aminoacrylate (R09982). Catalysed by aminoacrylate peracid reductase: KPNJ2_03479.
4. Aminoacrylate => 3-Oxopropanoate. Aminoacrylate + H2O <=> 3-Oxopropanoate + Ammonia (R09983, EC 3.5.1.-). Catalysed by aminoacrylate hydrolase: KPNJ2_03480.
5. 3-Oxopropanoate => 3-Hydroxypropanoate. 3-Hydroxypropanoate + NADP+ <=> 3-Oxopropanoate + NADPH + H+ (R09289, EC 1.1.1.-). Catalysed by 3-hydroxypropanoate dehydrogenase: KPNJ2_03481; 3-hydroxy acid dehydrogenase / malonic semialdehyde reductase: KPNJ2_02884.

Deoxyribonucleotide biosynthesis, ADP/GDP/CDP/UDP => dATP/dGTP/dCTP/dUTP (module M00053, complete in this genome)
1. ADP => dADP. dADP + Thioredoxin disulfide + H2O <=> Thioredoxin + ADP (R02017, EC 1.17.4.1). Catalysed by ribonucleoside-diphosphate reductase alpha chain: KPNJ2_01675, KPNJ2_01263; ribonucleoside-diphosphate reductase beta chain: KPNJ2_01674, KPNJ2_01262.
2. dADP => dATP. ATP + dADP <=> ADP + dATP (R01137, EC 2.7.4.6). Catalysed by nucleoside-diphosphate kinase: KPNJ2_01457.
3. New starting compound: GDP => dGDP. dGDP + Thioredoxin disulfide + H2O <=> GDP + Thioredoxin (R02019, EC 1.17.4.1). Catalysed by ribonucleoside-diphosphate reductase alpha chain: KPNJ2_01675, KPNJ2_01263; ribonucleoside-diphosphate reductase beta chain: KPNJ2_01674, KPNJ2_01262.
4. dGDP => dGTP. ATP + dGDP <=> ADP + dGTP (R01857, EC 2.7.4.6). Catalysed by nucleoside-diphosphate kinase: KPNJ2_01457.
5. New starting compound: CDP => dCDP. dCDP + Thioredoxin disulfide + H2O <=> Thioredoxin + CDP (R02024, EC 1.17.4.1). Catalysed by ribonucleoside-diphosphate reductase alpha chain: KPNJ2_01675, KPNJ2_01263; ribonucleoside-diphosphate reductase beta chain: KPNJ2_01674, KPNJ2_01262.
6. dCDP <=> dCTP. ATP + dCDP <=> ADP + dCTP (R02326, EC 2.7.4.6). Catalysed by nucleoside-diphosphate kinase: KPNJ2_01457.
7. New starting compound: UDP => dUDP. Reaction R02018 (KPNJ2_01675, KPNJ2_01263, KPNJ2_01674, KPNJ2_01262), as in step 1 of module M00938.
8. dUDP <=> dUTP. Reaction R02331 (KPNJ2_01457), as in step 2 of module M00938.

Further reactions
- 3-Ureidopropionate => beta-Alanine. 3-Ureidopropionate + H2O <=> beta-Alanine + CO2 + Ammonia (R00905, EC 3.5.1.6). Catalysed by beta-ureidopropionase / N-carbamoyl-L-amino-acid hydrolase: KPNJ2_03549.
- (R)-3-Ureidoisobutyrate => (R)-3-Amino-2-methylpropanoate. (R)-3-Ureidoisobutyrate + H2O <=> (R)-3-Amino-2-methylpropanoate + CO2 + Ammonia (R04666, EC 3.5.1.6). Catalysed by beta-ureidopropionase / N-carbamoyl-L-amino-acid hydrolase: KPNJ2_03549.
- Uracil => UMP. UMP + Diphosphate <=> Uracil + 5-Phospho-alpha-D-ribose 1-diphosphate (R00966, EC 2.4.2.9). Catalysed by uracil phosphoribosyltransferase: KPNJ2_01483.
- UMP => Uridine. UMP + H2O <=> Uridine + Orthophosphate (R00963, EC 3.1.3.5, 3.1.3.-). Catalysed by 5'-nucleotidase: KPNJ2_03874; 5'/3'-nucleotidase: KPNJ2_01164; pyrimidine 5'-nucleotidase: KPNJ2_04724; 5'-nucleotidase / UDP-sugar diphosphatase: KPNJ2_04179.
- Uridine => UMP. ATP + Uridine <=> ADP + UMP (R00964, EC 2.7.1.48). Catalysed by uridine kinase: KPNJ2_01810.
- UMP => Uracil. UMP + H2O <=> Uracil + D-Ribose 5-phosphate (R12955, EC 3.2.2.10). Catalysed by pyrimidine/purine-5'-nucleotide nucleosidase: KPNJ2_01130.
- Uridine => UMP. UTP + Uridine <=> UDP + UMP (R00967). Catalysed by uridine kinase: KPNJ2_01810.
- Uridine => UMP. GTP + Uridine <=> GDP + UMP (R00968, EC 2.7.1.48). Catalysed by uridine kinase: KPNJ2_01810.
- Uridine => UMP. ITP + Uridine <=> IDP + UMP (R00970). Catalysed by uridine kinase: KPNJ2_01810.
- Uridine => Uracil. Uridine + H2O <=> Uracil + D-Ribose (R01080, EC 3.2.2.3, 3.2.2.8). Catalysed by pyrimidine-specific ribonucleoside hydrolase: KPNJ2_02521; non-specific riboncleoside hydrolase: KPNJ2_04671.
- Uridine <=> Uracil. Uridine + Orthophosphate <=> Uracil + alpha-D-Ribose 1-phosphate (R01876, EC 2.4.2.2, 2.4.2.3). Catalysed by uridine phosphorylase: KPNJ2_05224; purine/pyrimidine-nucleoside phosphorylase: KPNJ2_04316.
- Uridine => UMP. dGTP + Uridine <=> dGDP + UMP (R01880). Catalysed by uridine kinase: KPNJ2_01810.
- Uridine => UMP. dTTP + Uridine <=> dTDP + UMP (R02097). Catalysed by uridine kinase: KPNJ2_01810.
- Uridine => UMP. dCTP + Uridine <=> dCDP + UMP (R02327). Catalysed by uridine kinase: KPNJ2_01810.
- Uridine => UMP. dUTP + Uridine <=> dUDP + UMP (R02332). Catalysed by uridine kinase: KPNJ2_01810.
- dUMP => dUDP. ATP + dUMP <=> ADP + dUDP (R02098, EC 2.7.4.9). Catalysed by dTMP kinase: KPNJ2_03421.
- dUMP => Deoxyuridine. dUMP + H2O <=> Deoxyuridine + Orthophosphate (R02102, EC 3.1.3.5, 3.1.3.89, 3.1.3.-). Catalysed by 5'-nucleotidase: KPNJ2_03874; 5'/3'-nucleotidase: KPNJ2_01164; 5'-deoxynucleotidase: KPNJ2_01629; pyrimidine 5'-nucleotidase: KPNJ2_04724; 5'-nucleotidase / UDP-sugar diphosphatase: KPNJ2_04179.
- Deoxyuridine => dUMP. ATP + Deoxyuridine <=> ADP + dUMP (R02099, EC 2.7.1.21). Catalysed by thymidine kinase: KPNJ2_02207.
- Deoxyuridine <=> Uracil. Deoxyuridine + Orthophosphate <=> Uracil + 2-Deoxy-D-ribose 1-phosphate (R02484, EC 2.4.2.3, 2.4.2.4). Catalysed by uridine phosphorylase: KPNJ2_05224; thymidine phosphorylase: KPNJ2_04716.
- dTMP => Thymidine. dTMP + H2O <=> Thymidine + Orthophosphate (R01569, EC 3.1.3.5, 3.1.3.89, 3.1.3.-). Catalysed by 5'-nucleotidase: KPNJ2_03874; 5'/3'-nucleotidase: KPNJ2_01164; 5'-deoxynucleotidase: KPNJ2_01629; pyrimidine 5'-nucleotidase: KPNJ2_04724; 5'-nucleotidase / UDP-sugar diphosphatase: KPNJ2_04179.
- Thymidine => dTMP. ATP + Thymidine <=> ADP + dTMP (R01567, EC 2.7.1.21). Catalysed by thymidine kinase: KPNJ2_02207.
- dTMP => Thymine. dTMP + H2O <=> Thymine + 2-Deoxy-D-ribose 1-phosphate (R12956, EC 3.2.2.10). Catalysed by pyrimidine/purine-5'-nucleotide nucleosidase: KPNJ2_01130.
- Thymidine <=> Thymine + 2-Deoxy-D-ribose 1-phosphate. Thymidine + Orthophosphate <=> Thymine + 2-Deoxy-D-ribose 1-phosphate (R01570, EC 2.4.2.2, 2.4.2.4). Catalysed by thymidine phosphorylase: KPNJ2_04716; purine/pyrimidine-nucleoside phosphorylase: KPNJ2_04316.
- dTTP => dTMP. dTTP + H2O <=> dTMP + Diphosphate (R11323, EC 3.6.1.9, 3.6.1.-). Catalysed by nucleoside triphosphate diphosphatase: KPNJ2_01144; nucleoside triphosphate pyrophosphatase: KPNJ2_00542.
- Ureidoacrylate => Aminoacrylate + Carbamate. Ureidoacrylate + H2O <=> Aminoacrylate + Carbamate (R09980, EC 3.5.1.110). Catalysed by ureidoacrylate peracid hydrolase: KPNJ2_03478.
- UTP => UMP. UTP + H2O <=> UMP + Diphosphate (R00662, EC 3.6.1.9, 3.6.1.-). Catalysed by nucleoside triphosphate diphosphatase: KPNJ2_01144; nucleoside triphosphate pyrophosphatase: KPNJ2_00542; UTP pyrophosphatase: KPNJ2_00687.
- UTP => dUTP. UTP + Formate <=> dUTP + CO2 + H2O (R11635, EC 1.1.98.6). Catalysed by ribonucleoside-triphosphate reductase (formate): KPNJ2_04924.
- CTP => CMP. CTP + H2O <=> CMP + Diphosphate (R00515, EC 3.6.1.65, 3.6.1.9, 3.6.1.-). Catalysed by nucleoside triphosphate diphosphatase: KPNJ2_01144; nucleoside triphosphate pyrophosphatase: KPNJ2_00542; (d)CTP diphosphatase: KPNJ2_03290.
- CMP => Cytosine. CMP + H2O <=> Cytosine + D-Ribose 5-phosphate (R00510, EC 3.2.2.10). Catalysed by pyrimidine/purine-5'-nucleotide nucleosidase: KPNJ2_01130.
- Cytosine => Uracil. Cytosine + H2O <=> Uracil + Ammonia (R00974, EC 3.5.4.1). Catalysed by cytosine/creatinine deaminase: KPNJ2_00387, KPNJ2_02389, KPNJ2_03939.
- Cytosine <=> Cytidine. Cytidine + Orthophosphate <=> Cytosine + alpha-D-Ribose 1-phosphate (R02296, EC 2.4.2.2). Catalysed by purine/pyrimidine-nucleoside phosphorylase: KPNJ2_04316.
- Cytidine => CMP. ATP + Cytidine <=> ADP + CMP (R00513, EC 2.7.1.48). Catalysed by uridine kinase: KPNJ2_01810.
- CMP => Cytidine. CMP + H2O <=> Cytidine + Orthophosphate (R00511, EC 3.1.3.5, 3.1.3.-). Catalysed by 5'-nucleotidase: KPNJ2_03874; 5'/3'-nucleotidase: KPNJ2_01164; pyrimidine 5'-nucleotidase: KPNJ2_04724; 5'-nucleotidase / UDP-sugar diphosphatase: KPNJ2_04179.
- Cytidine => CMP. UTP + Cytidine <=> UDP + CMP (R00516). Catalysed by uridine kinase: KPNJ2_01810.
- CMP <=> CDP. ATP + CMP <=> ADP + CDP (R00512, EC 2.7.4.25). Catalysed by CMP/dCMP kinase: KPNJ2_03574.
- dCTP => dCMP. dCTP + H2O <=> dCMP + Diphosphate (R01668, EC 3.6.1.65). Catalysed by (d)CTP diphosphatase: KPNJ2_03290.
- dCMP => Deoxycytidine. dCMP + H2O <=> Deoxycytidine + Orthophosphate (R01664, EC 3.1.3.5, 3.1.3.89, 3.1.3.-). Catalysed by 5'-nucleotidase: KPNJ2_03874; 5'/3'-nucleotidase: KPNJ2_01164; 5'-deoxynucleotidase: KPNJ2_01629; pyrimidine 5'-nucleotidase: KPNJ2_04724; 5'-nucleotidase / UDP-sugar diphosphatase: KPNJ2_04179.
- dCMP <=> dCDP. ATP + dCMP <=> ADP + dCDP (R01665, EC 2.7.4.25). Catalysed by CMP/dCMP kinase: KPNJ2_03574.
- 2'-Deoxy-5-hydroxymethylcytidine-5'-diphosphate => 2'-Deoxy-5-hydroxymethylcytidine-5'-triphosphate. 2'-Deoxy-5-hydroxymethylcytidine-5'-diphosphate + ATP <=> 2'-Deoxy-5-hydroxymethylcytidine-5'-triphosphate + ADP (R00139, EC 2.7.4.6). Catalysed by nucleoside-diphosphate kinase: KPNJ2_01457.
- Deoxycytidine => Deoxyuridine. Deoxycytidine + H2O <=> Deoxyuridine + Ammonia (R02485, EC 3.5.4.5). Catalysed by cytidine deaminase: KPNJ2_01740.
- dCTP => dUTP. dCTP + H2O <=> dUTP + Ammonia (R02325, EC 3.5.4.13). Catalysed by dCTP deaminase: KPNJ2_01811.
- Cytidine => CMP. GTP + Cytidine <=> GDP + CMP (R00517, EC 2.7.1.48). Catalysed by uridine kinase: KPNJ2_01810.
- Cytidine => CMP. dATP + Cytidine <=> dADP + CMP (R01548). Catalysed by uridine kinase: KPNJ2_01810.
- Cytidine => Uridine. Cytidine + H2O <=> Uridine + Ammonia (R01878, EC 3.5.4.5). Catalysed by cytidine deaminase: KPNJ2_01740.
- Cytidine => CMP. dGTP + Cytidine <=> dGDP + CMP (R02091). Catalysed by uridine kinase: KPNJ2_01810.
- Cytidine => Cytosine. Cytidine + H2O <=> Cytosine + D-Ribose (R02137, EC 3.2.2.8). Catalysed by pyrimidine-specific ribonucleoside hydrolase: KPNJ2_02521; non-specific riboncleoside hydrolase: KPNJ2_04671.
- Cytidine => CMP. dCTP + Cytidine <=> dCDP + CMP (R02371). Catalysed by uridine kinase: KPNJ2_01810.
- Cytidine => CMP. dUTP + Cytidine <=> dUDP + CMP (R02372). Catalysed by uridine kinase: KPNJ2_01810.
- CTP => dCTP. CTP + Formate <=> dCTP + CO2 + H2O (R11636, EC 1.1.98.6). Catalysed by ribonucleoside-triphosphate reductase (formate): KPNJ2_04924.
- 5-Methylcytosine => Thymine. 5-Methylcytosine + H2O <=> Thymine + Ammonia (R01411, EC 3.5.4.1). Catalysed by cytosine/creatinine deaminase: KPNJ2_00387, KPNJ2_02389, KPNJ2_03939.
- 2',3'-Cyclic UMP => 3'-UMP. 2',3'-Cyclic UMP + H2O <=> 3'-UMP (R03538, EC 3.1.4.16). Catalysed by 2',3'-cyclic-nucleotide 2'-phosphodiesterase / 3'-nucleotidase: KPNJ2_04969.
- 3'-UMP => Uridine. 3'-UMP + H2O <=> Uridine + Orthophosphate (R01877, EC 3.1.3.6). Catalysed by 2',3'-cyclic-nucleotide 2'-phosphodiesterase / 3'-nucleotidase: KPNJ2_04969; 5'/3'-nucleotidase: KPNJ2_01164.
- 2',3'-Cyclic CMP => 3'-CMP. 2',3'-Cyclic CMP + H2O <=> 3'-CMP (R03929, EC 3.1.4.16). Catalysed by 2',3'-cyclic-nucleotide 2'-phosphodiesterase / 3'-nucleotidase: KPNJ2_04969.
- 3'-CMP => Cytidine. 3'-CMP + H2O <=> Cytidine + Orthophosphate (R02370, EC 3.1.3.6). Catalysed by 2',3'-cyclic-nucleotide 2'-phosphodiesterase / 3'-nucleotidase: KPNJ2_04969; 5'/3'-nucleotidase: KPNJ2_01164.

Modules complete in this genome
- De novo pyrimidine biosynthesis, glutamine (+ PRPP) => UMP (M00051)
- Pyrimidine ribonucleotide biosynthesis, UMP => UDP/UTP,CDP/CTP (M00052)
- Deoxyribonucleotide biosynthesis, ADP/GDP/CDP/UDP => dATP/dGTP/dCTP/dUTP (M00053)
- Pyrimidine deoxyribonucleotide biosynthesis, UDP => dTTP (M00938)
- Pyrimidine degradation, uracil => 3-hydroxypropanoate (M00939)
